Andres (Talon-Jost/SynCom): oxalate degradation II
Organism: an organism or community that the file does not name
3 reactions and 2 genes.

1. Succinyl-CoA:oxalate CoA-transferase, EC 2.8.3.2
   H+ + Oxalate + Succinyl-CoA ⇌ Succinate + Oxalyl-CoA  (cytosol)
   Genes: gnl_DSMZ_unitig_0_quiver_consensus_138598_139752
   KEGG R01559; MetaNetX MNXR107052

2. oxalyl-CoA carboxy-lyase (formyl-CoA-forming), EC 4.1.1.8
   H+ + Oxalyl-CoA → CO2 + Formyl-CoA  (cytosol)
   KEGG R01908; MetaNetX MNXR102239

3. formyl-CoA:oxalate CoA-transferase, EC 2.8.3.16
   Oxalate + Formyl-CoA ⇌ Formate + Oxalyl-CoA  (cytosol)
   Genes: gnl_DSMZ_unitig_0_quiver_consensus_138601_139812
   KEGG R07290; MetaNetX MNXR99616